Cardiolipin Biosynthesis CL(22:6(4Z,7Z,10Z,13Z,16Z,19Z)/18:4(6Z,9Z,12Z,15Z)/18:0/20:3(11Z,14Z,17Z)) (SMP0245073)

Organism: Homo sapiens
Category: Metabolite Pathway / Metabolic

Summary:
Cardiolipin (CL) is an important component of the inner mitochondrial membrane where it constitutes about 20% of the total lipid composition. It is essential for the optimal function of numerous enzymes that are involved in mitochondrial energy metabolism (Wikipedia). Cardiolipin biosynthesis occurs mainly in the mitochondria, but there also exists an alternative synthesis route for CDP-diacylglycerol that takes place in the endoplasmic reticulum. This second route may supplement this pathway. All membrane-localized enzymes are coloured dark green in the image. First, dihydroxyacetone phosphate (or glycerone phosphate) from glycolysis is used by the cytosolic enzyme glycerol-3-phosphate dehydrogenase [NAD(+)] to synthesize sn-glycerol 3-phosphate. Second, the mitochondrial outer membrane enzyme glycerol-3-phosphate acyltransferase esterifies an acyl-group to the sn-1 position of sn-glycerol 3-phosphate to form 1-acyl-sn-glycerol 3-phosphate (lysophosphatidic acid or LPA). Third, the enzyme 1-acyl-sn-glycerol-3-phosphate acyltransferase converts LPA into phosphatidic acid (PA or 1,2-diacyl-sn-glycerol 3-phosphate) by esterifying an acyl-group to the sn-2 position of the glycerol backbone. PA is then transferred to the inner mitochondrial membrane to continue cardiolipin synthesis. Fourth, magnesium-dependent phosphatidate cytidylyltransferase catalyzes the conversion of PA into CDP-diacylglycerol. Fifth, CDP-diacylglycerol--glycerol-3-phosphate 3-phosphatidyltransferase synthesizes phosphatidylglycerophosphate (PGP). Sixth, phosphatidylglycerophosphatase and protein-tyrosine phosphatase dephosphorylates PGP to form phosphatidylglycerol (PG). Last, cardiolipin synthase catalyzes the synthesis of cardiolipin by transferring a phosphatidyl group from a second CDP-diacylglycerol to PG. It requires a divalent metal cation cofactor.

Reactions among these elements:
1. Dihydroxyacetone phosphate + NADH => Glycerol 3-phosphate + NAD; catalyst: Glycerol-3-phosphate dehydrogenase [NAD(+)], cytoplasmic (GPD1)
2. Docosahexaenoyl-CoA + Glycerol 3-phosphate => Coenzyme A + LysoPA(22:6(4Z,7Z,10Z,13Z,16Z,19Z)/0:0); catalyst: Glycerol-3-phosphate acyltransferase (GPAM)

Proteins:
Glycerol-3-phosphate dehydrogenase [NAD(+)], cytoplasmic (GPD1, P21695); 1-Acyl-sn-glycerol-3-phosphate acyltransferase epsilon (AGPAT5, Q9NUQ2); Phosphatidate cytidylyltransferase 2 (CDS2, O95674); CDP-diacylglycerol--glycerol-3-phosphate 3-phosphatidyltransferase, mitochondrial (PGS1, Q32NB8); Phosphatidylglycerophosphatase and protein-tyrosine phosphatase 1 (PTPMT1, Q8WUK0); Cardiolipin synthase (CRLS1, Q9UJA2); Glycerol-3-phosphate acyltransferase

Genes in the diagram:
GPAM

Metabolites:
Coenzyme A; Cytidine monophosphate; Cytidine triphosphate; Dihydroxyacetone phosphate; Docosahexaenoyl-CoA; Glycerol 3-phosphate; Hydrogen Ion; LysoPA(22:6(4Z,7Z,10Z,13Z,16Z,19Z)/0:0); NAD; NADH; PA(22:6(4Z,7Z,10Z,13Z,16Z,19Z)/18:4(6Z,9Z,12Z,15Z)); PG(16:0/16:0); Phosphate; Pyrophosphate; Stearidonoyl-CoA; Water

References:
PMID 16678169, PMID 21173190, PMID 22409430, PMID 18238778, PMID 16460752, PMID 24549054, PMID 7772607, PMID 14702039, PMID 17974005